L.1528 (cdanielmachado/yeast_36_strains): Tyrosine, Tryptophan, and Phenylalanine Metabolism
Organism: Saccharomyces cerevisiae S288C
29 reactions and 27 genes.
The model file names no subsystems; reactions are grouped by the subsystem or pathway that their identifiers have in BiGG, VMH, KEGG or MetaCyc, so a group may be only a fragment of its pathway.

1. Aldehyde dehydrogenase  indole 3 acetaldehyde  NADP   mitochondrial, EC 1.2.1.5
   H2O + Indole 3 acetaldehyde + NADP+ -> 2 H+ + Indole 3 acetate + NADPH  (mitochondria)
   Genes: ALD4 [YOR374W] or ALD5 [YER073W]

2. Amidase, EC 3.5.1.11, 3.5.1.4
   H2O + 2 Phenylacetamide -> Ammonium + Phenylacetic acid  (cytosol)
   Genes: AMD2 [YDR242W]

3. Amidase, EC 3.5.1.4
   H2O + Indole 3 acetamide -> Indole 3 acetate + Ammonium  (cytosol)
   Genes: AMD2 [YDR242W]

4. Catalase A  peroxisomal, EC 1.11.1.21, 1.11.1.6
   2 Hydrogen peroxide -> 2 H2O + O2  (peroxisome/glyoxysome)
   Genes: CTA1 [YDR256C]

5. 3-deoxy-D-arabino-heptulosonate 7-phosphate synthetase, EC 2.5.1.54
   D-Erythrose 4-phosphate + H2O + Phosphoenolpyruvate -> 2-Dehydro-3-deoxy-D-arabino-heptonate 7-phosphate + Phosphate  (cytosol)
   Genes: ARO4 [YBR249C] or ARO3 [YDR035W]

6. 3-dehydroquinate synthase, EC 4.2.3.4
   2-Dehydro-3-deoxy-D-arabino-heptonate 7-phosphate -> 3-Dehydroquinate + Phosphate  (cytosol)
   Genes: ARO1 [YDR127W]

7. 3-dehydroquinate dehydratase, irreversible, EC 4.2.1.10
   3-Dehydroquinate -> 3-Dehydroshikimate + H2O  (cytosol)
   Genes: ARO1 [YDR127W]

8. Shikimate dehydrogenase, EC 1.1.1.25, 1.1.1.282
   3-Dehydroshikimate + H+ + NADPH -> NADP+ + Shikimate  (cytosol)
   Genes: ARO1 [YDR127W]

9. Shikimate kinase, EC 2.7.1.71
   ATP + Shikimate -> ADP + H+ + Shikimate 5-phosphate  (cytosol)
   Genes: ARO1 [YDR127W]

10. 3-phosphoshikimate 1-carboxyvinyltransferase, EC 2.5.1.19
   Phosphoenolpyruvate + Shikimate 5-phosphate -> 5-O-(1-Carboxyvinyl)-3-phosphoshikimate + Phosphate  (cytosol)
   Genes: ARO1 [YDR127W]

11. Chorismate synthase, EC 4.2.3.5
   5-O-(1-Carboxyvinyl)-3-phosphoshikimate -> Chorismate + Phosphate  (cytosol)
   Genes: ARO2 [YGL148W]

12. Anthranilate synthase, EC 4.1.3.27
   Chorismate + L-Glutamine -> Anthranilate + L-Glutamate + H+ + Pyruvate  (cytosol)
   Genes: TRP2 [YER090W] and TRP3 [YKL211C]

13. Anthranilate phosphoribosyltransferase, EC 2.4.2.18
   Anthranilate + 5-Phospho-alpha-D-ribose 1-diphosphate -> Diphosphate + N-(5-Phospho-D-ribosyl)anthranilate  (cytosol)
   Genes: TRP4 [YDR354W]

14. Phosphoribosylanthranilate isomerase (irreversible), EC 5.3.1.24
   N-(5-Phospho-D-ribosyl)anthranilate -> 1-(2-Carboxyphenylamino)-1-deoxy-D-ribulose 5-phosphate  (cytosol)
   Genes: TRP1 [YDR007W]

15. Indole-3-glycerol-phosphate synthase, EC 4.1.1.48
   1-(2-Carboxyphenylamino)-1-deoxy-D-ribulose 5-phosphate + H+ -> C'-(3-Indolyl)-glycerol 3-phosphate + CO2 + H2O  (cytosol)
   Genes: TRP3 [YKL211C]

16. Tryptophan synthase (indoleglycerol phosphate), EC 4.2.1.20
   C'-(3-Indolyl)-glycerol 3-phosphate + L-Serine -> Glyceraldehyde 3-phosphate + H2O + L-Tryptophan  (cytosol)
   Genes: TRP5 [YGL026C]

17. Phenylalanine transaminase, EC 2.6.1.1, 2.6.1.5, 2.6.1.57
   2-Oxoglutarate + L-Phenylalanine <-> L-Glutamate + Phenylpyruvate  (cytosol)
   Genes: ARO9 [YHR137W] or ARO8 [YGL202W]

18. Tyrosine transaminase  irreversible, EC 2.6.1.1, 2.6.1.5, 2.6.1.57
   3-(4-Hydroxyphenyl)pyruvate + L-Glutamate -> 2-Oxoglutarate + L-Tyrosine  (cytosol)
   Genes: ARO9 [YHR137W] or ARO8 [YGL202W] or AAT2 [YLR027C]

19. L tyrosine N formyltransferase
   10-Formyltetrahydrofolate + L-Tyrosine -> N Formyl L tyrosine + H+ + 5,6,7,8-Tetrahydrofolate  (cytosol)
   Genes: DIT1 [YDR403W]

20. N formyltyrosine oxidase
   2 N Formyl L tyrosine + H+ + NADPH -> N N bisformyl dityrosine + NADP+  (cytosol)
   Genes: DIT2 [YDR402C] and NCP1 [YHR042W]

21. Chorismate mutase, EC 5.4.99.5
   Chorismate -> Prephenate  (cytosol)
   Genes: ARO7 [YPR060C]

22. Prephenate dehydrogenase, EC 1.3.1.12
   NAD+ + Prephenate -> 3-(4-Hydroxyphenyl)pyruvate + CO2 + NADH  (cytosol)

23. Prephenate dehydrogenase  NADP, EC 1.3.1.13
   NADP+ + Prephenate -> 3-(4-Hydroxyphenyl)pyruvate + CO2 + NADPH  (cytosol)
   Genes: TYR1 [YBR166C]

24. Prephenate dehydratase, EC 4.2.1.51, 4.2.1.91
   H+ + Prephenate -> CO2 + H2O + Phenylpyruvate  (cytosol)
   Genes: PHA2 [YNL316C]

25. 2 deoxy D arabino heptulosonate 7 phosphate synthetase  mitochondrial, EC 2.5.1.54
   D-Erythrose 4-phosphate + H2O + Phosphoenolpyruvate -> 2-Dehydro-3-deoxy-D-arabino-heptonate 7-phosphate + Phosphate  (mitochondria)
   Genes: ARO3 [YDR035W]

26. Diamine transaminase, EC 2.3.1.57
   Acetyl-CoA + Spermine -> N1 Acetylspermine + CoA + H+  (cytosol)

27. Indole 3 pyruvate decarboxylase, EC 4.1.1.43, 4.1.1.74
   H+ + Indolepyruvate <-> CO2 + Indole 3 acetaldehyde  (cytosol)
   Genes: PDC6 [YGR087C] or PDC5 [YLR134W] or PDC1 [YLR044C] or ARO10 [YDR380W]

28. Aldehyde dehydrogenase  indole 3 acetaldehyde  NADP, EC 1.2.1.5
   H2O + Indole 3 acetaldehyde + NADP+ -> 2 H+ + Indole 3 acetate + NADPH  (cytosol)
   Genes: ALD6 [YPL061W]

29. Tyrosine transaminase  irreversible  peroxisomal, EC 2.6.1.1, 2.6.1.5, 2.6.1.57
   3-(4-Hydroxyphenyl)pyruvate + L-Glutamate -> 2-Oxoglutarate + L-Tyrosine  (peroxisome/glyoxysome)
   Genes: AAT2 [YLR027C]

Genes: ALD6, ALD4, ALD5, AMD2, TRP4, TRP2, TRP3, CTA1, ARO7, ARO2, ARO4, ARO3, ARO1, PDC6, PDC5, PDC1, ARO10, DIT2, NCP1, ARO9, ARO8, TYR1, PHA2, TRP1, TRP5, DIT1, AAT2